Glutamate metabolism in Klebsiella pneumoniae subsp pneumoniae KPNIH11
Subsystem of AGORA2 Klebsiella pneumoniae subsp pneumoniae KPNIH11, a genome-scale metabolic model of Klebsiella pneumoniae subsp pneumoniae KPNIH11, version 2.01. It holds 11 reactions and 16 genes.
Reactions are grouped by the subsystem they have in other AGORA2 strains.

- D-Glutamate <-> 5-Oxo-D-proline + H2O in the cytoplasm. D-Glutamate hydro-lyase (cyclizing), encoded by KPNIH11_RS05095.
- D-Glutamate <-> L-glutamate in the cytoplasm. glutamate racemase (EC 5.1.1.3), encoded by 1094171.3.3384.peg.
- 2-Oxoglutarate + L-alanine <-> L-glutamate + Pyruvate in the cytoplasm. L-Alanine Transaminase (EC 2.6.1.2), encoded by 1094171.3.182.peg.
- ATP + L-glutamate + H+ <-> ADP + L-Glutamyl 1-phosphate in the cytoplasm. ATP:L-glutamate 1-phosphotransferase, encoded by WP_002916508.1 or KPNIH11_RS19095.
- ATP + L-glutamate + Ammonium -> ADP + L-glutamine + H+ + phosphate in the cytoplasm. Glutamine Synthetase (EC 6.3.1.2), encoded by 1094171.3.3467_18.peg.
- L-glutamine + H2O -> L-glutamate + Ammonium in the cytoplasm. glutaminase (EC 1.4.1.13, 1.4.7.1, 3.5.1.2, 3.5.1.38, 4.3.3.6, 6.3.4.2, 6.3.5.2, 6.3.5.4, 6.3.5.5), encoded by 1094171.3.2368.peg.
- L-glutamate + H+ -> 4-Aminobutanoate + CO2 in the cytoplasm. Glutamate Decarboxylase (EC 4.1.1.15), encoded by WP_002916576.1.
- 4-Aminobutanoate + 2-Oxoglutarate -> L-glutamate + Succinic semialdehyde in the cytoplasm. 4-aminobutyrate transaminase (EC 2.6.1.19), encoded by KPNIH11_RS18305 or KPNIH11_RS07425.
- L-glutamate + H2O + NADP+ <-> 2-Oxoglutarate + H+ + NADPH + Ammonium in the cytoplasm. glutamate dehydrogenase (NADP) (EC 1.4.1.4), encoded by 1094171.3.3670_8.peg.
- 2 L-glutamate + NADP+ <-> 2-Oxoglutarate + L-glutamine + H+ + NADPH in the cytoplasm. L-Glutamate:NADP+ oxidoreductase (transaminating) (EC 1.4.1.13), encoded by (KPNIH11_RS14335 or KPNIH11_RS26055) and KPNIH11_RS14340.
- 2-Oxoglutarate + L-glutamine + H+ + NADH -> 2 L-glutamate + NAD+ in the cytoplasm. glutamate synthase (NADH2) (EC 1.4.1.13), encoded by 1094171.3.2716_1.peg or 1094171.3.2717_2.peg.